One subsystem of Model Exported from COBRA Toolbox (BioSystemsUM/merlinv4_paper), a genome-scale metabolic model of Toxoplasma gondii ME49: 18 reactions and 3 genes.

1. (6aR,11aR)-3,9-dihydroxypterocarpan,[reduced NADPH---hemoprotein reductase]:oxygen oxidoreductase (6a-hydroxylating)
   Oxygen + [Reduced NADPH---hemoprotein reductase] + 3,9-Dihydroxypterocarpan <-> H2O + 3,6,9-Trihydroxypterocarpan + [Oxidized NADPH---hemoprotein reductase]  (unknownCompartment1)
   Genes: TGME49_315770
   Note: Included by getKEGGModelForOrganism (using HMMs)

2. formononetin,[reduced NADPH---hemoprotein reductase]:oxygen oxidoreductase (3'-hydroxylating)
   Oxygen + Formononetin + [Reduced NADPH---hemoprotein reductase] <-> H2O + Calycosin + [Oxidized NADPH---hemoprotein reductase]  (unknownCompartment1)
   Genes: TGME49_315770
   Note: Included by getKEGGModelForOrganism (using HMMs)

3. formononetin,[reduced NADPH---hemoprotein reductase]:oxygen oxidoreductase (2'-hydroxylating)
   Oxygen + Formononetin + [Reduced NADPH---hemoprotein reductase] <-> H2O + 2'-Hydroxyformononetin + [Oxidized NADPH---hemoprotein reductase]  (unknownCompartment1)
   Genes: TGME49_315770
   Note: Included by getKEGGModelForOrganism (using HMMs)

4. daidzein,[reduced NADPH---hemoprotein reductase]:oxygen oxidoreductase (2'-hydroxylating)
   Oxygen + [Reduced NADPH---hemoprotein reductase] + Daidzein <-> H2O + 2'-Hydroxydaidzein + [Oxidized NADPH---hemoprotein reductase]  (unknownCompartment1)
   Genes: TGME49_315770
   Note: Included by getKEGGModelForOrganism (using HMMs)

5. 6,7,4'-trihydroxyflavanone, [reduced NADPH---hemoprotein reductase]:oxygen oxidoreductase (hydroxylating, aryl migration)
   Oxygen + [Reduced NADPH---hemoprotein reductase] + 6,7,4'-Trihydroxyflavanone <-> H2O + [Oxidized NADPH---hemoprotein reductase] + 2,6,7,4'-Tetrahydroxyisoflavanone  (unknownCompartment1)
   Genes: TGME49_315770
   Note: Included by getKEGGModelForOrganism (using HMMs)

6. pseudobaptigenin,[reduced NADPH---hemoprotein reductase]:oxygen oxidoreductase (2'-hydroxylating)
   Oxygen + [Reduced NADPH---hemoprotein reductase] + Pseudobaptigenin <-> H2O + [Oxidized NADPH---hemoprotein reductase] + 2',7-Dihydroxy-4',5'-methylenedioxyisoflavone  (unknownCompartment1)
   Genes: TGME49_315770
   Note: Included by getKEGGModelForOrganism (using HMMs)

7. liquiritigenin, [reduced NADPH---hemoprotein reductase]:oxygen oxidoreductase (hydroxylating, aryl migration)
   Oxygen + [Reduced NADPH---hemoprotein reductase] + Liquiritigenin <-> H2O + [Oxidized NADPH---hemoprotein reductase] + 2,7,4'-Trihydroxyisoflavanone  (unknownCompartment1)
   Genes: TGME49_315770
   Note: Included by getKEGGModelForOrganism (using HMMs)

8. naringenin, [reduced NADPH---hemoprotein reductase]:oxygen oxidoreductase (hydroxylating, aryl migration)
   Oxygen + Naringenin + [Reduced NADPH---hemoprotein reductase] <-> H2O + [Oxidized NADPH---hemoprotein reductase] + 2-Hydroxy-2,3-dihydrogenistein  (unknownCompartment1)
   Genes: TGME49_315770
   Note: Included by getKEGGModelForOrganism (using HMMs)

9. naringenin,[reduced NADPH---hemoprotein reductase]:oxygen oxidoreductase (apigenin-forming)
   Oxygen + Naringenin + [Reduced NADPH---hemoprotein reductase] <-> 2 H2O + Apigenin + [Oxidized NADPH---hemoprotein reductase]  (unknownCompartment1)
   Genes: TGME49_315770
   Note: Included by getKEGGModelForOrganism (using HMMs)

10. 2-hydroxy-2,3-dihydrogenistein hydro-lyase (genistein-forming)
   2-Hydroxy-2,3-dihydrogenistein <-> H2O + Genistein  (unknownCompartment1)
   Genes: TGME49_238200
   Note: Included by getKEGGModelForOrganism (using HMMs)

11. genistein,[reduced NADPH---hemoprotein reductase]:oxygen oxidoreductase (2'-hydroxylating)
   Oxygen + [Reduced NADPH---hemoprotein reductase] + Genistein -> H2O + [Oxidized NADPH---hemoprotein reductase] + 2'-Hydroxygenistein  (unknownCompartment1)
   Genes: TGME49_315770
   Note: Included by getKEGGModelForOrganism (using HMMs)

12. 2,7,4'-trihydroxyisoflavanone hydro-lyase (daidzein-forming)
   2,7,4'-Trihydroxyisoflavanone <-> H2O + Daidzein  (unknownCompartment1)
   Genes: TGME49_238200
   Note: Included by getKEGGModelForOrganism (using HMMs)

13. biochanin A,[reduced NADPH---hemoprotein reductase]:oxygen oxidoreductase (2'-hydroxylating)
   Oxygen + Biochanin A + [Reduced NADPH---hemoprotein reductase] -> H2O + [Oxidized NADPH---hemoprotein reductase] + 2'-Hydroxybiochanin A  (unknownCompartment1)
   Genes: TGME49_315770
   Note: Included by getKEGGModelForOrganism (using HMMs)

14. rxn07525
   NADPH + Oxygen + H+ + Liquiritigenin <-> H2O + NADP+ + 6,7,4'-Trihydroxyflavanone  (unknownCompartment1)
   Genes: TGME49_315770
   Note: Included by getKEGGModelForOrganism (using HMMs)

15. 2,7-dihydroxy-4'-methoxyisoflavanone hydro-lyase (formononetin-forming)
   2,7-Dihydroxy-4'-methoxyisoflavanone -> H2O + Formononetin  (unknownCompartment1)
   Genes: TGME49_238200
   Note: Included by getKEGGModelForOrganism (using HMMs)

16. (3R,4R)-4'-methoxyisoflavan-2',4,7-triol:NADP+ 4-oxidoreductase
   NADPH + H+ + (-)-Vestitone <-> NADP+ + 7,2'-Dihydroxy-4'-methoxy-isoflavanol  (unknownCompartment1)
   Genes: TGME49_225880
   Note: Included by getKEGGModelForOrganism (using HMMs)

17. biochanin A,[reduced NADPH---hemoprotein reductase]:oxygen oxidoreductase (3'-hydroxylating)
   Oxygen + Biochanin A + [Reduced NADPH---hemoprotein reductase] -> H2O + [Oxidized NADPH---hemoprotein reductase] + Pratensein  (unknownCompartment1)
   Genes: TGME49_315770
   Note: Included by getKEGGModelForOrganism (using HMMs)

18. liquiritigenin,[reduced NADPH---hemoprotein reductase]:oxygen oxidoreductase (7,4'-dihydroxyflavone-forming)
   Oxygen + [Reduced NADPH---hemoprotein reductase] + Liquiritigenin -> 2 H2O + [Oxidized NADPH---hemoprotein reductase] + 7,4'-Dihydroxyflavone  (unknownCompartment1)
   Genes: TGME49_315770
   Note: Included by getKEGGModelForOrganism (using HMMs)

Subsystem: Isoflavonoid biosynthesis